# Cardiolipin Biosynthesis CL(16:1(9Z)/20:4(5Z,8Z,11Z,14Z)/20:3(11Z,14Z,17Z)/16:1(9Z)) (SMP0211087)

Organism: Homo sapiens
Category: Metabolite Pathway / Metabolic

## Summary
Cardiolipin (CL) is an important component of the inner mitochondrial membrane where it constitutes about 20% of the total lipid composition. It is essential for the optimal function of numerous enzymes that are involved in mitochondrial energy metabolism (Wikipedia). Cardiolipin biosynthesis occurs mainly in the mitochondria, but there also exists an alternative synthesis route for CDP-diacylglycerol that takes place in the endoplasmic reticulum. This second route may supplement this pathway. All membrane-localized enzymes are coloured dark green in the image. First, dihydroxyacetone phosphate (or glycerone phosphate) from glycolysis is used by the cytosolic enzyme glycerol-3-phosphate dehydrogenase [NAD(+)] to synthesize sn-glycerol 3-phosphate. Second, the mitochondrial outer membrane enzyme glycerol-3-phosphate acyltransferase esterifies an acyl-group to the sn-1 position of sn-glycerol 3-phosphate to form 1-acyl-sn-glycerol 3-phosphate (lysophosphatidic acid or LPA). Third, the enzyme 1-acyl-sn-glycerol-3-phosphate acyltransferase converts LPA into phosphatidic acid (PA or 1,2-diacyl-sn-glycerol 3-phosphate) by esterifying an acyl-group to the sn-2 position of the glycerol backbone. PA is then transferred to the inner mitochondrial membrane to continue cardiolipin synthesis. Fourth, magnesium-dependent phosphatidate cytidylyltransferase catalyzes the conversion of PA into CDP-diacylglycerol. Fifth, CDP-diacylglycerol--glycerol-3-phosphate 3-phosphatidyltransferase synthesizes phosphatidylglycerophosphate (PGP). Sixth, phosphatidylglycerophosphatase and protein-tyrosine phosphatase dephosphorylates PGP to form phosphatidylglycerol (PG). Last, cardiolipin synthase catalyzes the synthesis of cardiolipin by transferring a phosphatidyl group from a second CDP-diacylglycerol to PG. It requires a divalent metal cation cofactor.

## Reactions among these elements
1. Dihydroxyacetone phosphate + NADH => Glycerol 3-phosphate + NAD; enzyme: Glycerol-3-phosphate dehydrogenase [NAD(+)], cytoplasmic (GPD1)
2. LysoPA(16:1(9Z)/0:0) + Arachidonyl-CoA => PA(16:1(9Z)/20:4(5Z,8Z,11Z,14Z)) + Coenzyme A; enzyme: 1-Acyl-sn-glycerol-3-phosphate acyltransferase epsilon (AGPAT5)
3. Cytidine triphosphate + PA(16:1(9Z)/20:4(5Z,8Z,11Z,14Z)) => Pyrophosphate + CDP-DG(16:1(9Z)/20:4(5Z,8Z,11Z,14Z)); enzyme: Phosphatidate cytidylyltransferase 2 (CDS2)
4. CDP-DG(16:1(9Z)/20:4(5Z,8Z,11Z,14Z)) + Glycerol 3-phosphate => PGP(16:1(9Z)/20:4(5Z,8Z,11Z,14Z)) + Cytidine monophosphate; enzyme: CDP-diacylglycerol--glycerol-3-phosphate 3-phosphatidyltransferase, mitochondrial (PGS1)

## Proteins
Glycerol-3-phosphate dehydrogenase [NAD(+)], cytoplasmic (GPD1, P21695); 1-Acyl-sn-glycerol-3-phosphate acyltransferase epsilon (AGPAT5, Q9NUQ2); Phosphatidate cytidylyltransferase 2 (CDS2, O95674); CDP-diacylglycerol--glycerol-3-phosphate 3-phosphatidyltransferase, mitochondrial (PGS1, Q32NB8); Phosphatidylglycerophosphatase and protein-tyrosine phosphatase 1 (PTPMT1, Q8WUK0); Cardiolipin synthase (CRLS1, Q9UJA2); Glycerol-3-phosphate acyltransferase

## Genes in the diagram
GPAM

## Metabolites
Arachidonyl-CoA; CDP-DG(16:1(9Z)/20:4(5Z,8Z,11Z,14Z)); Coenzyme A; Cytidine monophosphate; Cytidine triphosphate; Dihydroxyacetone phosphate; Glycerol 3-phosphate; Hydrogen Ion; LysoPA(16:1(9Z)/0:0); NAD; NADH; PA(16:1(9Z)/20:4(5Z,8Z,11Z,14Z)); PG(16:0/16:0); PGP(16:1(9Z)/20:4(5Z,8Z,11Z,14Z)); Phosphate; Pyrophosphate; Water

## References
PMID 16678169, PMID 21173190, PMID 22409430, PMID 18238778, PMID 24549054, PMID 7772607, PMID 14702039, PMID 17974005